One subsystem of SRR9275330.asm1 (Gibbons-Lab/2021_microbiome_course_data), a genome-scale metabolic model of an organism or community that the file does not name: 3 reactions and 2 genes.
The model file names no subsystems; reactions are grouped by the subsystem or pathway that their identifiers have in BiGG, VMH, KEGG or MetaCyc, so a group may be only a fragment of its pathway.

1. Deamino-NAD+ nucleotidohydrolase, EC 3.6.1.22, 3.6.1.9
   Deamino-NAD+ + H2O → AMP + 2 H+ + Nicotinate D-ribonucleotide  (cytosol)
   Genes: k141_17_17

2. Nicotinate-mononucleotide adenylyltransferase, EC 6.3.5.1
   ATP + Deamino-NAD+ + L-Glutamine + H2O → AMP + L-Glutamate + H+ + NAD+ + Diphosphate  (cytosol)
   Genes: k141_58_12

3. NMN synthetase, EC 2.4.2.12
   H+ + Nicotinamide + 5-Phospho-alpha-D-ribose 1-diphosphate → NMN + Diphosphate  (cytosol)

Subsystem: NAD Metabolism